SRR9219823.asm1 (Gibbons-Lab/2021_microbiome_course_data): Transport, solvent extrusion
Organism: an organism or community that the file does not name
19 reactions and 11 genes.
The model file names no subsystems; reactions are grouped by the subsystem or pathway that their identifiers have in BiGG, VMH, KEGG or MetaCyc, so a group may be only a fragment of its pathway.

- Ampicillin [cytosol] + H+ [periplasm] => Ampicillin [extracellular space] + H+ [cytosol]. Ampicilin  transport out via proton antiport TtgABC system  cytoplasmexternal, encoded by (k141_130_22 and k141_29_37 and k141_29_38) or (k141_136_147 and k141_136_148 and k141_136_149).
- Ampicillin [periplasm] + H+ [periplasm] => Ampicillin [extracellular space] + H+ [cytosol]. Ampicilin  transport out via proton antiport TtgABC system  periplasmexternal, encoded by (k141_130_22 and k141_29_37 and k141_29_38) or (k141_136_147 and k141_136_148 and k141_136_149).
- Chloramphenicol [cytosol] + H+ [periplasm] => Chloramphenicol [extracellular space] + H+ [cytosol]. Chloramphenicol extrusion, encoded by (k141_130_22 and k141_29_37 and k141_29_38) or (k141_136_147 and k141_136_148 and k141_136_149).
- ATP [cytosol] + Chloramphenicol [cytosol] + H2O [cytosol] => ADP [cytosol] + Chloramphenicol [extracellular space] + H+ [cytosol] + Phosphate [cytosol]. Chloramphenicol extrusion via ABC system, encoded by k141_47_14.
- Formaldehyde [cytosol] + H+ [periplasm] => Formaldehyde [extracellular space] + H+ [cytosol]. Formaldehyde extrusion pump, encoded by k141_136_212 and k141_44_6.
- Formaldehyde [cytosol] + H+ [periplasm] => Formaldehyde [periplasm] + H+ [cytosol]. Formaldehyde extrusion  pp, encoded by k141_82_26.
- H+ [periplasm] + Indole 3 acetate [cytosol] => H+ [cytosol] + Indole 3 acetate [periplasm]. Indole 3 acetic acid export  periplasm, no gene assigned.
- H+ [periplasm] + Indole [cytosol] => H+ [cytosol] + Indole [extracellular space]. Indole transport out via proton antiport  cytosolexternal, encoded by (k141_130_22 and k141_29_37 and k141_29_38) or (k141_136_147 and k141_136_148 and k141_136_149).
- H+ [periplasm] + Indole [periplasm] => H+ [cytosol] + Indole [extracellular space]. Indole transport out via proton antiport  periplasmexternal, encoded by (k141_130_22 and k141_29_37 and k141_29_38) or (k141_136_147 and k141_136_148 and k141_136_149).
- H+ [periplasm] + M-Xylene [cytosol] => H+ [cytosol] + M-Xylene [extracellular space]. M xylene  transport out via proton antiport  cytosolexternal, encoded by (k141_130_22 and k141_29_37 and k141_29_38) or (k141_136_147 and k141_136_148 and k141_136_149).
- H+ [periplasm] + M-Xylene [periplasm] => H+ [cytosol] + M-Xylene [extracellular space]. M xylene transport out via proton antiport  periplasmexternal, encoded by (k141_130_22 and k141_29_37 and k141_29_38) or (k141_136_147 and k141_136_148 and k141_136_149).
- ATP [cytosol] + H2O [cytosol] + Phenylethyl alcohol [cytosol] => ADP [cytosol] + H+ [cytosol] + Phenylethyl alcohol [extracellular space] + Phosphate [cytosol]. Phenylethanol extrusiont via ABC system, encoded by k141_47_14.
- H+ [periplasm] + P-methyltoluene [cytosol] => H+ [cytosol] + P-methyltoluene [extracellular space]. P xylene  transport out via proton antiport  cytosolexternal, encoded by (k141_130_22 and k141_29_37 and k141_29_38) or (k141_136_147 and k141_136_148 and k141_136_149).
- H+ [periplasm] + P-methyltoluene [periplasm] => H+ [cytosol] + P-methyltoluene [extracellular space]. P xylene transport out via proton antiport  periplasmexternal, encoded by (k141_130_22 and k141_29_37 and k141_29_38) or (k141_136_147 and k141_136_148 and k141_136_149).
- H+ [periplasm] + Toluene [cytosol] => H+ [cytosol] + Toluene [extracellular space]. Toluene  transport out via proton antiport  cytosolexternal, encoded by (k141_130_22 and k141_29_37 and k141_29_38) or (k141_136_147 and k141_136_148 and k141_136_149).
- H+ [periplasm] + Toluene [cytosol] => H+ [cytosol] + Toluene [periplasm]. Toluene  transport out via proton antiport  cytosolperiplasm, encoded by k141_130_23.
- H+ [periplasm] + Toluene [periplasm] => H+ [cytosol] + Toluene [extracellular space]. Toluene transport out via proton antiport  periplasmexternal, encoded by (k141_130_22 and k141_29_37 and k141_29_38) or (k141_136_147 and k141_136_148 and k141_136_149).
- H+ [periplasm] + Tetracycline [cytosol] => H+ [cytosol] + Tetracycline [extracellular space]. Tetracycline transport via TtgABC  system, encoded by (k141_130_22 and k141_29_37 and k141_29_38) or (k141_136_147 and k141_136_148 and k141_136_149).
- H+ [periplasm] + Tetracycline [cytosol] => H+ [cytosol] + Tetracycline [periplasm]. Tetracycline Efflux  MSF, encoded by k141_130_23.

Genes: k141_130_22, k141_29_37, k141_29_38, k141_136_147, k141_136_148, k141_136_149, k141_47_14, k141_136_212, k141_44_6, k141_82_26, k141_130_23